Sulfur relay system - Brucella suis bv. 2 Bs143CITA
KEGG pathway bsui04122
Organism: Brucella suis bv. 2 Bs143CITA (Prokaryotes > Bacteria > Alphaproteobacteria > Brucella)
The steps and any description are KEGG's general ones. This genome's genes are matched to them by orthology.
Class: Genetic Information Processing > Folding, sorting and degradation

[Interactions and regulation (reference wiring, genes placed by orthology)]
  BSSP1_I0773 [iscS] activates BSSP1_I0646 [TST].
  BSSP1_I0773 [iscS] activates BSSP1_I1990 [moeB].

[Genes]
  trmU (BSSP1_I1607): tRNA-specific 2-thiouridylase MnmA [K00566; EC 2.8.1.13]
  BSSP1_I0646: Thiosulfate sulfurtransferase, rhodanese [K01011; EC 2.8.1.1, 2.8.1.2]
  BSSP1_I1012: Molybdenum cofactor biosynthesis protein MoaE; Molybdopterin converting factor subunit 2 [K03635; EC 2.8.1.12]
  moaC (BSSP1_I0557): Molybdenum cofactor biosynthesis protein MoaC [K03637; EC 4.6.1.17]
  moaA (BSSP1_I0745): Molybdenum cofactor biosynthesis protein MoaA [K03639; EC 4.1.99.22]
  BSSP1_II0454: Molybdopterin biosynthesis molybdochelatase MogA [K03831; EC 2.7.7.75]
  BSSP1_I0773: Cysteine desulfurase [K04487; EC 2.8.1.7]
  BSSP1_I1990: Molybdopterin biosynthesis protein MoeB [K21029; EC 2.7.7.80]
